Purine catabolism in Staphylococcus epidermidis UC7032
Subsystem of AGORA2 Staphylococcus epidermidis UC7032, a genome-scale metabolic model of Staphylococcus epidermidis UC7032, version 2.01. It holds 13 reactions and 15 genes.

1. 5aizc decarboxylase (5AIZCDC), EC 4.1.1.21
   5-amino-1-(5-phospho-D-ribosyl)imidazole-4-carboxylate + proton → 5-amino-1-(5-phospho-D-ribosyl)imidazole + Carbon dioxide  (cytosol)
   Genes: (L086_RS08405 and L086_RS08410) or L086_RS08405 or L086_RS08410

2. 5-Hydroxyisourate amidohydrolase (5HISAH)
   5-Hydroxyisourate + Water ⇌ 5-Hydroxy-2-oxo-4-ureido-2,5-dihydro-1H-imidazole-5-carboxylate + proton  (cytosol)
   Genes: L086_RS03725 or WP_002446243.1

3. adenosine hydrolase (ADNUC), EC 3.2.2.8
   Adenosine + Water → Adenine + D-ribose  (cytosol)
   Genes: L086_RS08445

4. Purine-Nucleoside Phosphorylase (Deoxyadenosine) (PUNP2), EC 2.4.2.1
   2-deoxyadenosine + hydrogenphosphate ⇌ 2-Deoxy-D-ribose 1-phosphate + Adenine  (cytosol)
   Genes: L086_RS00360 or WP_002447810.1

5. Purine-Nucleoside Phosphorylase (Deoxyguanosine) (PUNP4), EC 2.4.2.1, 2.4.2.4
   Deoxyguanosine + hydrogenphosphate ⇌ 2-Deoxy-D-ribose 1-phosphate + Guanine  (cytosol)
   Genes: L086_RS00360 or WP_002447810.1

6. Purine-Nucleoside Phosphorylase (Deoxyinosine) (PUNP6), EC 2.4.2.1, 2.4.2.4
   Deoxyinosine + hydrogenphosphate ⇌ 2-Deoxy-D-ribose 1-phosphate + Hypoxanthine  (cytosol)
   Genes: L086_RS00360 or WP_002447810.1

7. Purine-Nucleoside Phosphorylase (Inosine) (PUNP5), EC 2.4.2.1, 2.4.2.15
   Inosine + hydrogenphosphate ⇌ Hypoxanthine + alpha-D-Ribose 1-phosphate  (cytosol)
   Genes: L086_RS00360 or WP_002447810.1

8. Purine nucleoside:orthophosphate ribosyltransferase (PNSDOPRT)
   Nebularine + hydrogenphosphate ⇌ Purine + alpha-D-Ribose 1-phosphate  (cytosol)
   Genes: WP_002447810.1

9. Purine-Nucleoside Phosphorylase (Guanosine) (PUNP3), EC 2.4.2.1, 2.4.2.15
   Guanosine + hydrogenphosphate ⇌ Guanine + alpha-D-Ribose 1-phosphate  (cytosol)
   Genes: L086_RS00360 or WP_002447810.1

10. Urate-3-ribonucleoside:orthophosphate D-ribosyltransferase (URNRT)
   hydrogenphosphate + Urate-3-ribonucleoside ⇌ alpha-D-Ribose 1-phosphate + Urate  (cytosol)
   Genes: L086_RS00350 or WP_038813220.1

11. Allantoate amidinohydrolase (ALLTAH), EC 3.5.3.4
   allantoate + Water ⇌ (-)-Ureidoglycolate + Urea  (cytosol)
   Genes: WP_002490789.1

12. xanthine phosphoribosyltransferase (XPPT), EC 2.4.2.22, 2.4.2.8
   5-Phospho-alpha-D-ribose 1-diphosphate + Xanthine → Diphosphate + Xanthosine 5-phosphate  (cytosol)
   Genes: 1327991.3.727.peg

13. Xanthine phosphoribosyltransferase, reversible (XPPTr), EC 2.4.2.22, 2.4.2.8
   Diphosphate + Xanthosine 5-phosphate ⇌ 5-Phospho-alpha-D-ribose 1-diphosphate + Xanthine  (cytosol)
   Genes: (L086_RS00495 or hpt [WP_001832216.1]) or (L086_RS07675 or WP_002447704.1)